# Cardiolipin Biosynthesis CL(18:1(9Z)/18:1(11Z)/20:4(5Z,8Z,11Z,14Z)/22:5(4Z,7Z,10Z,13Z,16Z)) (SMP0029008, PW029885)

Organism: Homo sapiens
Category: Metabolic

## Steps
1. NADH + Dihydroxyacetone phosphate + Hydrogen Ion => NAD + Glycerol 3-phosphate; enzyme: Glycerol-3-phosphate dehydrogenase [NAD(+)], cytoplasmic (GPD1)
2. Oleoyl-CoA + Glycerol 3-phosphate => Coenzyme A + LPA(18:1(9Z)/0:0); enzyme: Glycerol-3-phosphate acyltransferase 1, mitochondrial (GPAM)
3. LPA(18:1(9Z)/0:0) + cis-Vaccenoyl-CoA => Coenzyme A + PA(18:1(9Z)/18:1(11Z)); enzyme: 1-acyl-sn-glycerol-3-phosphate acyltransferase epsilon (AGPAT5)
4. Cytidine triphosphate + PA(18:1(9Z)/18:1(11Z)) => CDP-DG(18:1(9Z)/18:1(11Z)) + Pyrophosphate; enzyme: Phosphatidate cytidylyltransferase 2 (CDS2); EC 2.7.7.41
5. CDP-DG(18:1(9Z)/18:1(11Z)) + Glycerol 3-phosphate => Cytidine monophosphate + PGP(18:1(9Z)/18:1(11Z)); enzyme: CDP-diacylglycerol--glycerol-3-phosphate 3-phosphatidyltransferase, mitochondrial (PGS1); EC 2.7.8.5
6. Water + PGP(18:1(9Z)/18:1(11Z)) => PG(18:1(9Z)/18:1(11Z)) + Phosphate; enzyme: Phosphatidylglycerophosphatase and protein-tyrosine phosphatase 1 (PTPMT1)
7. PG(18:1(9Z)/18:1(11Z)) + CDP-DG(20:4(5Z,8Z,11Z,14Z)/22:5(4Z,7Z,10Z,13Z,16Z)) => CL(18:1(9Z)/18:1(11Z)/20:4(5Z,8Z,11Z,14Z)/22:5(4Z,7Z,10Z,13Z,16Z)) + Cytidine monophosphate; enzyme: Cardiolipin synthase (CRLS1)

## Linked pathways
Glycolysis via Dihydroxyacetone phosphate

## Proteins
Phosphatidate cytidylyltransferase 2 (CDS2, O95674); Cardiolipin synthase (CRLS1, Q9UJA2); CDP-diacylglycerol--glycerol-3-phosphate 3-phosphatidyltransferase, mitochondrial (PGS1, Q32NB8); Glycerol-3-phosphate acyltransferase 1, mitochondrial (GPAM, Q9HCL2); Glycerol-3-phosphate dehydrogenase [NAD(+)], cytoplasmic (GPD1, P21695); Phosphatidylglycerophosphatase and protein-tyrosine phosphatase 1 (PTPMT1, Q8WUK0); 1-acyl-sn-glycerol-3-phosphate acyltransferase epsilon (AGPAT5, Q9NUQ2)

## Metabolites
CDP-DG(18:1(9Z)/18:1(11Z)); CDP-DG(20:4(5Z,8Z,11Z,14Z)/22:5(4Z,7Z,10Z,13Z,16Z)); CL(18:1(9Z)/18:1(11Z)/20:4(5Z,8Z,11Z,14Z)/22:5(4Z,7Z,10Z,13Z,16Z)); Coenzyme A; Cytidine monophosphate; Cytidine triphosphate; Dihydroxyacetone phosphate; Glycerol 3-phosphate; Hydrogen Ion; LPA(18:1(9Z)/0:0); NAD; NADH; Oleoyl-CoA; PA(18:1(9Z)/18:1(11Z)); PG(18:1(9Z)/18:1(11Z)); PGP(18:1(9Z)/18:1(11Z)); Phosphate; Pyrophosphate; Water; cis-Vaccenoyl-CoA

## Description
Cardiolipin (CL) is an important component of the inner mitochondrial membrane where it constitutes about 20% of the total lipid composition. It is essential for the optimal function of numerous enzymes that are involved in mitochondrial energy metabolism. (Wikipedia) Cardiolipin biosynthesis occurs mainly in the mitochondria, but there also exists an alternative synthesis route for CDP-diacylglycerol that takes place in the endoplasmic reticulum. This second route may supplement this pathway. All membrane-localized enzymes are coloured dark green in the image. First, dihydroxyacetone phosphate (or glycerone phosphate) from glycolysis is used by the cytosolic enzyme glycerol-3-phosphate dehydrogenase [NAD(+)] to synthesize sn-glycerol 3-phosphate. Second, the mitochondrial outer membrane enzyme glycerol-3-phosphate acyltransferase esterifies an acyl-group to the sn-1 position of sn-glycerol 3-phosphate to form 1-acyl-sn-glycerol 3-phosphate (lysophosphatidic acid or LPA). Third, the enzyme 1-acyl-sn-glycerol-3-phosphate acyltransferase converts LPA into phosphatidic acid (PA or 1,2-diacyl-sn-glycerol 3-phosphate) by esterifying an acyl-group to the sn-2 position of the glycerol backbone. PA is then transferred to the inner mitochondrial membrane to continue cardiolipin synthesis. Fourth, magnesium-dependent phosphatidate cytidylyltransferase catalyzes the conversion of PA into CDP-diacylglycerol. Fifth, CDP-diacylglycerol--glycerol-3-phosphate 3-phosphatidyltransferase synthesizes phosphatidylglycerophosphate (PGP). Sixth, phosphatidylglycerophosphatase and protein-tyrosine phosphatase dephosphorylates PGP to form phosphatidylglycerol (PG). Last, cardiolipin synthase catalyzes the synthesis of cardiolipin by transferring a phosphatidyl group from a second CDP-diacylglycerol to PG. It requires a divalent metal cation cofactor.

## References
PMID 16678169, PMID 21173190, PMID 22409430, PMID 18238778, PMID 16460752, PMID 24549054, PMID 7772607, PMID 14702039, PMID 17974005